One subsystem of Generated by homology with MetaCyc database (JunGeng/Microbiota-D3), a genome-scale metabolic model of Holdemania filiformis DSM 12042: 3 reactions and 6 genes.

- UDP-N-acetyl-alpha-D-muramoyl-L-alanyl-gamma-D-glutamyl-L-lysyl-D-alanyl-D-alanine + di-trans,octa-cis-undecaprenyl phosphate <-> undecaprenyl-diphospho-N-acetylmuramoyl-L-alanyl-gamma-D-glutamyl-L-lysyl- D-alanyl-D-alanine + UMP in the system. UDP-N-acetylmuramoyl-L-alanyl-D-glutamyl-meso-2,6-diaminopimelyl-D-alanyl-D-alanine:di-trans,poly-cis-undecaprenyl phosphate phospho-N-acetylmuramoyl-pentapeptide-transferase (EC 2.7.8.13), encoded by WP_006058894.1.
- 2 ditrans,octacis-undecaprenyldiphospho-N-acetyl-(N-acetylglucosaminyl)muramoyl-L-alanyl-gamma-D-isoglutaminyl-L-lysyl-(glycyl)5-D-alanyl-D-alanine -> a peptidoglycan dimer (S. aureus) + H+ + di-trans,octa-cis-undecaprenyl diphosphate in the system. peptidoglycan glycosyltransferase (EC 2.4.1.129), encoded by WP_006059371.1 or WP_006060845.1.
- 2 a peptidoglycan dimer (S. aureus) -> a peptidoglycan with D,D cross-link (S. aureus) + D-alanine in the system. peptidoglycan DD transpeptidase (EC 3.4.16.4), encoded by WP_006058892.1 or WP_006059371.1 or WP_006060291.1 or WP_006060845.1 or WP_039864271.1.

Genes: WP_006058894.1, WP_006059371.1, WP_006060845.1, WP_006058892.1, WP_006060291.1, WP_039864271.1

Subsystem: peptidoglycan biosynthesis II (staphylococci)